A KEGG organism pathway
Organism: Temnothorax nylanderi (Eukaryotes > Animals > Insects > Hymenoptera)
Genes are placed on KEGG's reference pathway by orthology. The organism may not use every step.
Only part of this genome's gene assignments is listed here. (part 3 of 3)

[Further reactions]
* 1-Phosphatidyl-D-myo-inositol <=> 1-Phosphatidyl-1D-myo-inositol 4-phosphate. 1-Phosphatidyl-1D-myo-inositol 4-phosphate + H2O <=> 1-Phosphatidyl-D-myo-inositol + Orthophosphate (R11680, EC 3.1.3.-). Catalysed by phosphatidylinositol 4-phosphatase: Sac1 (139780882); phosphatidylinositol 4-phosphatase: Sp3 (139769247).
* 1-Phosphatidyl-1D-myo-inositol 4-phosphate <=> 1-Phosphatidyl-D-myo-inositol 4,5-bisphosphate. 1-Phosphatidyl-D-myo-inositol 4,5-bisphosphate + H2O <=> 1-Phosphatidyl-1D-myo-inositol 4-phosphate + Orthophosphate (R04404, EC 3.1.3.36). Catalysed by inositol polyphosphate 5-phosphatase INPP5E: Inpp5e (139773689); synaptojanin: Synj (139777336).
* 1-Phosphatidyl-1D-myo-inositol 4-phosphate <=> 1-Phosphatidyl-1D-myo-inositol 3,4-bisphosphate. ATP + 1-Phosphatidyl-1D-myo-inositol 4-phosphate <=> ADP + 1-Phosphatidyl-1D-myo-inositol 3,4-bisphosphate (R05795, EC 2.7.1.154). Catalysed by phosphatidylinositol-4-phosphate 3-kinase: Pi3k68d.
* (GlcN)1 (Ino(acyl)-P)1 (Man)4 (EtN)1 (P)1 <=> (GlcN)1 (Ino(acyl)-P)1 (Man)4 (EtN)2 (P)2. Phosphatidylethanolamine + G00140 <=> 1,2-Diacyl-sn-glycerol + G00141 (R05923, EC 2.7.-.-). Catalysed by GPI ethanolamine phosphate transferase 2/3 subunit F: Pig-f.
* (GlcN)1 (Ino(acyl)-P)1 (Man)4 (EtN)2 (P)2 <=> (GlcN)1 (Ino(acyl)-P)1 (Man)4 (EtN)3 (P)3. Phosphatidylethanolamine + G00141 <=> 1,2-Diacyl-sn-glycerol + G00151 (R05924, EC 2.7.-.-). Catalysed by GPI ethanolamine phosphate transferase 2/3 subunit F: Pig-f.
* alpha,alpha-Trehalose <=> D-Glucose. alpha,alpha-Trehalose + H2O <=> 2 D-Glucose (R00010, EC 3.2.1.28). Catalysed by alpha,alpha-trehalase: 139781042.
* UDP-glucose <=> alpha,alpha'-Trehalose 6-phosphate. UDP-glucose + alpha-D-Glucose 6-phosphate <=> UDP + alpha,alpha'-Trehalose 6-phosphate (R02737, EC 2.4.1.15). Catalysed by trehalose 6-phosphate synthase/phosphatase: Tps1 (139770653).
* alpha,alpha'-Trehalose 6-phosphate <=> alpha,alpha-Trehalose. alpha,alpha'-Trehalose 6-phosphate + H2O <=> alpha,alpha-Trehalose + Orthophosphate (R02778, EC 3.1.3.12). Catalysed by trehalose 6-phosphate synthase/phosphatase: Tps1.
* (GlcNAc)3 (Man)3 (Asn)1 <=> (GlcNAc)3 (LFuc)1 (Man)3 (Asn)1. GDP-L-fucose + G00014 <=> GDP + G10770 (R09319, EC 2.4.1.68). Catalysed by glycoprotein 6-alpha-L-fucosyltransferase: Fuct6.
* (Gal)1 (GlcNAc)3 (LFuc)1 (Man)3 (Asn)1 <=> (Gal)1 (GlcNAc)2 (LFuc)1 (Man)3 (Asn)1. G13057 + H2O <=> N-Acetyl-D-glucosamine + G13058 (R09323, EC 3.2.1.52). Catalysed by hexosaminidase: 139781770.
* (GlcNAc)3 (LFuc)1 (Man)3 (Asn)1 <=> (GlcNAc)3 (LFuc)2 (Man)3. GDP-L-fucose + G10770 <=> GDP + G05477 (R11318, EC 2.4.1.214). Catalysed by glycoprotein 3-alpha-L-fucosyltransferase: Fucta (139770169).
* (GlcNAc)4 (Man)3 (Xyl)1 (Asn)1 <=> (GlcNAc)4 (LFuc)1 (Man)3 (Xyl)1 (Asn)1. GDP-L-fucose + G00179 <=> GDP + G13056 (R09318, EC 2.4.1.214). Catalysed by glycoprotein 3-alpha-L-fucosyltransferase: Fucta.
* L-Kynurenine <=> 4-(2-Aminophenyl)-2,4-dioxobutanoate. L-Kynurenine + 2-Oxoglutarate <=> 4-(2-Aminophenyl)-2,4-dioxobutanoate + L-Glutamate (R01956, EC 2.6.1.7). Catalysed by kynurenine---oxoglutarate transaminase / cysteine-S-conjugate beta-lyase / glutamine---phenylpyruvate transaminase: Kyat.
* Nicotinate D-ribonucleotide <=> Nicotinate D-ribonucleoside. Nicotinate D-ribonucleotide + H2O <=> Nicotinate D-ribonucleoside + Orthophosphate (R03346, EC 3.1.3.5). Catalysed by 5'-nucleotidase: Nt5b.
* NAD+ <=> NADP+. ATP + NAD+ <=> ADP + NADP+ (R00104, EC 2.7.1.23). Catalysed by NAD+ kinase: 139783458.
* NAD+ <=> Nicotinamide. NAD+ + Histone N6-acetyl-L-lysine + H2O <=> Nicotinamide + Histone-L-lysine + O-Acetyl-ADP-ribose + H+ (R10633, EC 2.3.1.286). Catalysed by NAD-dependent protein deacetylase sirtuin 5: 139775624.
* NAD+ <=> Nicotinamide. NAD+ + Protein N6-acetyl-L-lysine + H2O <=> Nicotinamide + Protein lysine + O-Acetyl-ADP-ribose + H+ (R10634, EC 2.3.1.286). Catalysed by NAD-dependent protein deacetylase sirtuin 5: 139775624.
* dGDP <=> dGTP. dGTP + Pyruvate <=> dGDP + Phosphoenolpyruvate (R01858, EC 2.7.1.40). Catalysed by pyruvate kinase: 139781365.
* Links Enzyme N6-(lipoyl)lysine + 4-Methyl-2-oxopentanoate and [Dihydrolipoyllysine-residue (2-methylpropanoyl)transferase] S-(3-methylbutanoyl)dihydrolipoyllysine. 4-Methyl-2-oxopentanoate + Enzyme N6-(lipoyl)lysine <=> [Dihydrolipoyllysine-residue (2-methylpropanoyl)transferase] S-(3-methylbutanoyl)dihydrolipoyllysine + CO2 (R01702, EC 1.2.4.4). Catalysed by 2-oxoisovalerate dehydrogenase E1 component subunit alpha: Bckdha.
* L-Arginine <=> N(omega)-Hydroxyarginine. L-Arginine + Oxygen + NADPH + H+ <=> N(omega)-Hydroxyarginine + NADP+ + H2O (R00558, EC 1.14.13.39). Catalysed by nitric-oxide synthase, brain: Nos (139769763).
* N(omega)-Hydroxyarginine <=> Nitric oxide. NADPH + 2 N(omega)-Hydroxyarginine + 2 Oxygen + H+ <=> NADP+ + 2 Nitric oxide + 2 L-Citrulline + 2 H2O (R00111, EC 1.14.13.39). Catalysed by nitric-oxide synthase, brain: Nos.
* L-Citrulline <=> L-Arginine. 2 L-Arginine + 4 Oxygen + 3 NADPH + 3 H+ <=> 2 Nitric oxide + 2 L-Citrulline + 3 NADP+ + 4 H2O (R00557, EC 1.14.13.39). Catalysed by nitric-oxide synthase, brain: Nos.
* Thymidine <=> dTMP. dTMP + H2O <=> Thymidine + Orthophosphate (R01569, EC 3.1.3.5). Catalysed by 5'-nucleotidase: Nt5b.
* Biotin <=> Biotinyl-5'-AMP. ATP + Biotin <=> Diphosphate + Biotinyl-5'-AMP (R01074, EC 6.3.4.10, 6.3.4.11, 6.3.4.15, 6.3.4.9). Catalysed by biotin---protein ligase: Hcs (139768920).
* Biotinyl-5'-AMP <=> Holo-[carboxylase]. Biotinyl-5'-AMP + Apo-[carboxylase] <=> AMP + Holo-[carboxylase] (R05145, EC 6.3.4.10, 6.3.4.11, 6.3.4.15, 6.3.4.9). Catalysed by biotin---protein ligase: Hcs.
* Tetrahydrobiopterin <=> Dihydrobiopterin. Dihydrobiopterin + NADH + H+ <=> Tetrahydrobiopterin + NAD+ (R01793, EC 1.5.1.34). Catalysed by dihydropteridine reductase: Dhpr (139782050).
* Tetrahydrobiopterin <=> Dihydrobiopterin. Dihydrobiopterin + NADPH + H+ <=> Tetrahydrobiopterin + NADP+ (R01794, EC 1.5.1.34). Catalysed by dihydropteridine reductase: Dhpr.
* Tetrahydrobiopterin <=> 4a-Hydroxytetrahydrobiopterin. L-Tryptophan + Tetrahydrobiopterin + Oxygen <=> 5-Hydroxy-L-tryptophan + 4a-Hydroxytetrahydrobiopterin (R07213, EC 1.14.16.4). Catalysed by tryptophan 5-monooxygenase: Trhn.
* Sphinganine <=> Sphinganine 1-phosphate. ATP + Sphinganine <=> ADP + Sphinganine 1-phosphate (R02976, EC 2.7.1.91). Catalysed by sphingosine kinase: Sk2.
* Ethanolamine phosphate <=> Acetaldehyde. Ethanolamine phosphate + H2O <=> Acetaldehyde + Ammonia + Orthophosphate (R00748, EC 4.2.3.2). Catalysed by ethanolamine-phosphate phospho-lyase: 139776114.
* Sphinganine <=> Sphinganine 1-phosphate. Sphinganine 1-phosphate + H2O <=> Sphinganine + Orthophosphate (R06520, EC 3.1.3.4). Catalysed by phospholipid phosphatase: Wun, 139777884.
* N-Acylsphingosine <=> Ceramide 1-phosphate. ATP + N-Acylsphingosine <=> ADP + Ceramide 1-phosphate (R01495, EC 2.7.1.138). Catalysed by ceramide kinase: Cerk (139777019).
* Sphingosine <=> Sphingosine 1-phosphate. Sphingosine 1-phosphate + H2O <=> Sphingosine + Orthophosphate (R06521, EC 3.1.3.4). Catalysed by phospholipid phosphatase: Wun, 139777884.
* N-Acylsphingosine <=> Sphingomyelin. Sphingomyelin + H2O <=> N-Acylsphingosine + Choline phosphate (R02541, EC 3.1.4.12). Catalysed by sphingomyelin phosphodiesterase: 139768822.
* N-Acylsphingosine <=> Ceramide 1-phosphate. Ceramide 1-phosphate + H2O <=> N-Acylsphingosine + Orthophosphate (R06522, EC 3.1.3.4). Catalysed by phospholipid phosphatase: Wun, 139777884.
* N-Acylsphingosine <=> Sphingomyelin. N-Acylsphingosine + Phosphatidylcholine <=> Sphingomyelin + 1,2-Diacyl-sn-glycerol (R08969, EC 2.7.8.27). Catalysed by sphingomyelin synthase / ceramide phosphoethanolamine synthase / phosphatidylethanolamine phospholipase C: 139772331.
* S-(Hydroxymethyl)glutathione <=> S-Formylglutathione. S-(Hydroxymethyl)glutathione + NAD+ <=> S-Formylglutathione + NADH + H+ (R06983, EC 1.1.1.284). Catalysed by S-(hydroxymethyl)glutathione dehydrogenase / alcohol dehydrogenase: Fdh.
* gamma-L-Glutamyl-L-cysteine <=> 5-Oxoproline + L-Cysteine (R02743, EC 4.3.2.9). Catalysed by gamma-glutamylcyclotransferase: 139772580.
* 5-Oxoproline <=> L-Glutamate. ATP + 5-Oxoproline + 2 H2O <=> ADP + Orthophosphate + L-Glutamate (R00251, EC 3.5.2.9). Catalysed by 5-oxoprolinase (ATP-hydrolysing): 139775088.
* Propanoate <=> Propanoyl-CoA. ATP + Propanoate + CoA <=> AMP + Diphosphate + Propanoyl-CoA (R00925, EC 6.2.1.1). Catalysed by acetyl-CoA synthetase: Accoas.
* 1D-myo-Inositol 1,3,4,5-tetrakisphosphate <=> 1D-myo-Inositol 1,3,4-trisphosphate. ATP + 1D-myo-Inositol 1,3,4-trisphosphate <=> ADP + 1D-myo-Inositol 1,3,4,5-tetrakisphosphate (R03428, EC 2.7.1.159). Catalysed by inositol-1,3,4-trisphosphate 5/6-kinase / inositol-tetrakisphosphate 1-kinase: 139773562.
* D-myo-Inositol 1,4,5-trisphosphate <=> 1D-myo-Inositol 1,4,5,6-tetrakisphosphate. ATP + D-myo-Inositol 1,4,5-trisphosphate <=> ADP + 1D-myo-Inositol 1,4,5,6-tetrakisphosphate (R05800, EC 2.7.1.151). Catalysed by inositol-polyphosphate multikinase: Ipk2.
* 1D-myo-Inositol 1,4,5,6-tetrakisphosphate <=> 1D-myo-Inositol 1,3,4,5,6-pentakisphosphate. ATP + 1D-myo-Inositol 1,4,5,6-tetrakisphosphate <=> ADP + 1D-myo-Inositol 1,3,4,5,6-pentakisphosphate (R05801, EC 2.7.1.151). Catalysed by inositol-polyphosphate multikinase: Ipk2.
* 3,4-Dihydroxymandelaldehyde <=> 3,4-Dihydroxyphenylethyleneglycol. 3,4-Dihydroxyphenylethyleneglycol + NAD+ <=> 3,4-Dihydroxymandelaldehyde + NADH + H+ (R04880, EC 1.1.1.1). Catalysed by S-(hydroxymethyl)glutathione dehydrogenase / alcohol dehydrogenase: Fdh.
* sn-Glycerol 3-phosphate <=> Glycerone phosphate. sn-Glycerol 3-phosphate + NAD+ <=> Glycerone phosphate + NADH + H+ (R00842, EC 1.1.1.8). Catalysed by glycerol-3-phosphate dehydrogenase (NAD+): 139773928.
* sn-Glycerol 3-phosphate <=> Glycerol. ATP + Glycerol <=> ADP + sn-Glycerol 3-phosphate (R00847, EC 2.7.1.30). Catalysed by glycerol kinase: 139769860.
* sn-Glycerol 3-phosphate <=> Glycerone phosphate. sn-Glycerol 3-phosphate + FAD <=> Glycerone phosphate + FADH2 (R00848, EC 1.1.5.3). Catalysed by glycerol-3-phosphate dehydrogenase: Gpo1 (139768442).
* 1-Organyl-2-lyso-sn-glycero-3-phosphocholine <=> 1-Radyl-2-acyl-sn-glycero-3-phosphocholine. 1-Radyl-2-acyl-sn-glycero-3-phosphocholine + H2O <=> 1-Organyl-2-lyso-sn-glycero-3-phosphocholine + Carboxylate (R07387, EC 3.1.1.4). Catalysed by phospholipase B1, membrane-associated: 139773801.
* Phosphatidylethanolamine <=> Phosphatidate. Phosphatidylethanolamine + H2O <=> Ethanolamine + Phosphatidate (R02051, EC 3.1.4.4). Catalysed by phospholipase D3/4: 139769841.
* D-Glucose 6-phosphate <=> D-Glucose. ATP + D-Glucose <=> ADP + D-Glucose 6-phosphate (R00299, EC 2.7.1.1). Catalysed by hexokinase: Hex-a, 139776355.
* D-Glucose 6-phosphate <=> 1D-myo-Inositol 3-phosphate (R07324, EC 5.5.1.4). Catalysed by myo-inositol-1-phosphate synthase: Inos (139782351).
* Cys-Gly <=> Glycine + L-Cysteine. Cys-Gly + H2O <=> L-Cysteine + Glycine (R00899, EC 3.4.11.1). Catalysed by leucyl aminopeptidase: Dip-b (139769731).
* (5-L-Glutamyl)-L-amino acid <=> 5-Oxoproline. (5-L-Glutamyl)-L-amino acid <=> 5-Oxoproline + L-Amino acid (R03749, EC 4.3.2.9). Catalysed by gamma-glutamylcyclotransferase: 139772580.
* R-S-Cysteinylglycine <=> S-Substituted L-cysteine. R-S-Cysteinylglycine + H2O <=> S-Substituted L-cysteine + Glycine (R04951, EC 3.4.11.1). Catalysed by leucyl aminopeptidase: Dip-b.
* Glutathione disulfide <=> Glutathione. 2 Glutathione + ROOH <=> Glutathione disulfide + H2O + ROH (R12578, EC 1.11.1.27). Catalysed by peroxiredoxin 6: Prx6a.
* Lc4Cer <=> IV2Fuc-Lc4Cer. GDP-L-fucose + Lc4Cer <=> GDP + IV2Fuc-Lc4Cer (R06156, EC 2.4.1.69). Catalysed by galactoside 2-L-fucosyltransferase 1/2: 139773209.
* (Gal)3 (Glc)1 (GlcNAc)1 (Cer)1 <=> Type IB glycolipid. GDP-L-fucose + G00038 <=> GDP + Type IB glycolipid (R06170, EC 2.4.1.69). Catalysed by galactoside 2-L-fucosyltransferase 1/2: 139773209.
* IV3Gala-nLc4-Cer <=> Type II B antigen. GDP-L-fucose + IV3Gala-nLc4-Cer <=> GDP + Type II B antigen (R06027, EC 2.4.1.-). Catalysed by galactoside 2-L-fucosyltransferase 1/2: 139773209.
* Paragloboside <=> IV2Fuc-nLc4Cer. GDP-L-fucose + Paragloboside <=> GDP + IV2Fuc-nLc4Cer (R06024, EC 2.4.1.69). Catalysed by galactoside 2-L-fucosyltransferase 1/2: 139773209.
* Dolichyl diphosphate <=> Dolichyl phosphate. Dolichyl diphosphate + H2O <=> Dolichyl phosphate + Orthophosphate (R01004, EC 3.6.1.43). Catalysed by dolichyldiphosphatase: 139784557.
* ITP <=> IDP. ATP + IDP <=> ADP + ITP (R00722, EC 2.7.4.6). Catalysed by nucleoside-diphosphate kinase: Awd.
* Ethanol <=> Acetaldehyde. Ethanol + NAD+ <=> Acetaldehyde + NADH + H+ (R00754, EC 1.1.1.1). Catalysed by S-(hydroxymethyl)glutathione dehydrogenase / alcohol dehydrogenase: Fdh.
* Acyl-[acyl-carrier protein] <=> trans-2,3-Dehydroacyl-[acyl-carrier protein]. Acyl-[acyl-carrier protein] + NADP+ <=> trans-2,3-Dehydroacyl-[acyl-carrier protein] + NADPH + H+ (R01404, EC 1.3.1.-). Catalysed by mitochondrial enoyl-[acyl-carrier protein] reductase / trans-2-enoyl-CoA reductase: 139783310.
* Deoxycytidine <=> dCMP. dCMP + H2O <=> Deoxycytidine + Orthophosphate (R01664, EC 3.1.3.5). Catalysed by 5'-nucleotidase: Nt5b.
* D-Glucosamine <=> D-Glucosamine 6-phosphate. ATP + D-Glucosamine <=> ADP + D-Glucosamine 6-phosphate (R01961, EC 2.7.1.1). Catalysed by hexokinase: Hex-a, 139776355.
* Arachidonate <=> Phosphatidylcholine. Phosphatidylcholine + H2O <=> 1-Acyl-sn-glycero-3-phosphocholine + Arachidonate (R01317, EC 3.1.1.4). Catalysed by phospholipase B1, membrane-associated: 139773801.
* Nicotinamide-beta-riboside <=> Nicotinamide D-ribonucleotide. Nicotinamide D-ribonucleotide + H2O <=> Nicotinamide-beta-riboside + Orthophosphate (R02323, EC 3.1.3.5). Catalysed by 5'-nucleotidase: Nt5b.
* Deoxyuridine <=> dUMP. dUMP + H2O <=> Deoxyuridine + Orthophosphate (R02102, EC 3.1.3.5). Catalysed by 5'-nucleotidase: Nt5b.
* N-Trimethyl-2-aminoethylphosphonate <=> CMP-N-trimethyl-2-aminoethylphosphonate. CTP + N-Trimethyl-2-aminoethylphosphonate <=> Diphosphate + CMP-N-trimethyl-2-aminoethylphosphonate (R02590, EC 2.7.7.15). Catalysed by choline-phosphate cytidylyltransferase: 139775747.
* Pantetheine <=> Pantetheine 4'-phosphate. ATP + Pantetheine <=> ADP + Pantetheine 4'-phosphate (R02971, EC 2.7.1.33). Catalysed by type II pantothenate kinase: Fbl.
* Leukotriene B4 <=> Leukotriene A4. Leukotriene A4 + H2O <=> Leukotriene B4 (R03057, EC 3.3.2.6). Catalysed by leukotriene-A4 hydrolase: 139770875.
* 1-(1-Alkenyl)-sn-glycero-3-phosphoethanolamine <=> sn-Glycero-3-phosphoethanolamine. 1-(1-Alkenyl)-sn-glycero-3-phosphoethanolamine + H2O <=> Aldehyde + sn-Glycero-3-phosphoethanolamine (R03415, EC 3.3.2.2). Catalysed by alkenylglycerophosphocholine hydrolase: 139781559.
* 1D-myo-Inositol 3,4,5,6-tetrakisphosphate <=> 1D-myo-Inositol 1,3,4,5,6-pentakisphosphate. ATP + 1D-myo-Inositol 3,4,5,6-tetrakisphosphate <=> ADP + 1D-myo-Inositol 1,3,4,5,6-pentakisphosphate (R03479, EC 2.7.1.134). Catalysed by inositol-1,3,4-trisphosphate 5/6-kinase / inositol-tetrakisphosphate 1-kinase: 139773562.
* Carbamate <=> Carbamoyl phosphate. ATP + Carbamate <=> ADP + Carbamoyl phosphate (R01395, EC 6.3.5.5). Catalysed by carbamoyl-phosphate synthase / aspartate carbamoyltransferase / dihydroorotase: Rudimentary.
* Hydrogen selenide <=> Selenophosphoric acid. ATP + Hydrogen selenide + H2O <=> AMP + Selenophosphoric acid + Orthophosphate (R03595, EC 2.7.9.3). Catalysed by selenide, water dikinase: Sps1 (139777013).
* Selenophosphoric acid <=> L-Selenocysteinyl-tRNA(Sec). O-Phosphoseryl-tRNA(Sec) + Selenophosphoric acid + H2O <=> L-Selenocysteinyl-tRNA(Sec) + 2 Orthophosphate (R08224, EC 2.9.1.2). Catalysed by O-phospho-L-seryl-tRNASec:L-selenocysteinyl-tRNA synthase: Secs (139777056).
* Linoleate <=> Phosphatidylcholine. Phosphatidylcholine + H2O <=> 1-Acyl-sn-glycero-3-phosphocholine + Linoleate (R07064, EC 3.1.1.4). Catalysed by phospholipase B1, membrane-associated: 139773801.
* Glutaminyl-tRNA <=> L-Glutamine. ATP + L-Glutamine + tRNA(Gln) <=> AMP + Diphosphate + Glutaminyl-tRNA (R03652, EC 6.1.1.18). Catalysed by glutaminyl-tRNA synthetase: Glnrs (139772836).
* Protein lysine <=> Protein N6-methyl-L-lysine. Protein lysine + S-Adenosyl-L-methionine <=> Protein N6-methyl-L-lysine + S-Adenosyl-L-homocysteine (R03875, EC 2.1.1.354, 2.1.1.356, 2.1.1.360, 2.1.1.367). Catalysed by [histone H3]-lysine9 N-methyltransferase (ecotropic virus integration site 1 protein): 139775875; [histone H3]-lysine4 N-trimethyltransferase MLL5: Upset (139770828); [histone H3]-lysine4 N-trimethyltransferase SETD1: Set1 (139772736); [histone H3]-lysine79 N-trimethyltransferase: Gpp (139775214); [histone H3]-lysine27 N-trimethyltransferase EZH2: E(z) (139780590).
* Protein N6-methyl-L-lysine <=> Protein N6,N6-dimethyl-L-lysine. S-Adenosyl-L-methionine + Protein N6-methyl-L-lysine <=> S-Adenosyl-L-homocysteine + Protein N6,N6-dimethyl-L-lysine (R04866, EC 2.1.1.354, 2.1.1.356, 2.1.1.360). Catalysed by [histone H3]-lysine4 N-trimethyltransferase MLL5: Upset; [histone H3]-lysine4 N-trimethyltransferase SETD1: Set1; [histone H3]-lysine79 N-trimethyltransferase: Gpp; [histone H3]-lysine27 N-trimethyltransferase EZH2: E(z).
* Protein N6,N6-dimethyl-L-lysine <=> Protein N6,N6,N6-trimethyl-L-lysine. S-Adenosyl-L-methionine + Protein N6,N6-dimethyl-L-lysine <=> S-Adenosyl-L-homocysteine + Protein N6,N6,N6-trimethyl-L-lysine (R04867, EC 2.1.1.354, 2.1.1.356, 2.1.1.360). Catalysed by [histone H3]-lysine4 N-trimethyltransferase MLL5: Upset; [histone H3]-lysine4 N-trimethyltransferase SETD1: Set1; [histone H3]-lysine79 N-trimethyltransferase: Gpp; [histone H3]-lysine27 N-trimethyltransferase EZH2: E(z).
* Glutaminyl-tRNA <=> L-Glutamyl-tRNA(Gln). Glutaminyl-tRNA + L-Glutamate + Orthophosphate + ADP <=> L-Glutamyl-tRNA(Gln) + L-Glutamine + ATP + H2O (R03905, EC 6.3.5.7). Catalysed by aspartyl-tRNA(Asn)/glutamyl-tRNA(Gln) amidotransferase subunit B: Gatb (139787524).
* 2-Acyl-1-alkyl-sn-glycero-3-phosphate <=> 1-Alkyl-2-acylglycerol. 2-Acyl-1-alkyl-sn-glycero-3-phosphate + H2O <=> 1-Alkyl-2-acylglycerol + Orthophosphate (R04162, EC 3.1.3.4). Catalysed by phospholipid phosphatase: Wun, 139777884.
* 2-Methylbut-2-enoyl-CoA <=> (S)-2-Methylbutanoyl-CoA. (S)-2-Methylbutanoyl-CoA + Acceptor <=> 2-Methylbut-2-enoyl-CoA + Reduced acceptor (R03172, EC 1.3.8.5). Catalysed by short-chain 2-methylacyl-CoA dehydrogenase: 139775046.
* 2-Aminoethylphosphonate <=> CMP-2-aminoethylphosphonate. CTP + 2-Aminoethylphosphonate <=> Diphosphate + CMP-2-aminoethylphosphonate (R04247, EC 2.7.7.14). Catalysed by ethanolamine-phosphate cytidylyltransferase: Pect.
* O-1-Alk-1-enyl-2-acyl-sn-glycero-3-phosphoethanolamine <=> 1-Alkyl-2-acylglycerophosphoethanolamine. 1-Alkyl-2-acylglycerophosphoethanolamine + 2 Ferrocytochrome b5 + Oxygen + 2 H+ <=> O-1-Alk-1-enyl-2-acyl-sn-glycero-3-phosphoethanolamine + 2 Ferricytochrome b5 + 2 H2O (R04571, EC 1.14.19.77). Catalysed by plasmanylethanolamine desaturase: Kua (139781830).
* O-1-Alk-1-enyl-2-acyl-sn-glycero-3-phosphoethanolamine <=> 2-Acyl-1-(1-alkenyl)-sn-glycero-3-phosphate. O-1-Alk-1-enyl-2-acyl-sn-glycero-3-phosphoethanolamine + H2O <=> 2-Acyl-1-(1-alkenyl)-sn-glycero-3-phosphate + Ethanolamine (R07385, EC 3.1.4.4). Catalysed by phospholipase D3/4: 139769841.
* Phosphatidylinositol-3,4,5-trisphosphate <=> 1-Phosphatidyl-D-myo-inositol 4,5-bisphosphate. Phosphatidylinositol-3,4,5-trisphosphate + H2O <=> 1-Phosphatidyl-D-myo-inositol 4,5-bisphosphate + Orthophosphate (R04513, EC 3.1.3.67). Catalysed by phosphatidylinositol-3,4,5-trisphosphate 3-phosphatase and dual-specificity protein phosphatase PTEN: Pten.
* Phosphatidylinositol-3,4,5-trisphosphate <=> 1-Phosphatidyl-D-myo-inositol 4,5-bisphosphate. ATP + 1-Phosphatidyl-D-myo-inositol 4,5-bisphosphate <=> ADP + Phosphatidylinositol-3,4,5-trisphosphate (R04545, EC 2.7.1.153). Catalysed by phosphatidylinositol-4,5-bisphosphate 3-kinase catalytic subunit alpha/beta/delta: Pi3k92e (139768611).
* 5-Hydroxykynurenamine <=> 5-Hydroxykynurenine. 5-Hydroxykynurenamine + CO2 <=> 5-Hydroxykynurenine (R04909, EC 4.1.1.28). Catalysed by aromatic-L-amino-acid/L-tryptophan decarboxylase: 139784760.
* Se-Methyl-L-selenocysteine <=> Methaneselenol. Se-Methyl-L-selenocysteine + H2O <=> Pyruvate + Ammonia + Methaneselenol (R09366, EC 4.4.1.13). Catalysed by kynurenine---oxoglutarate transaminase / cysteine-S-conjugate beta-lyase / glutamine---phenylpyruvate transaminase: Kyat.
* L-Selenocystathionine <=> Selenohomocysteine. L-Selenocystathionine + H2O <=> Selenohomocysteine + Ammonia + Pyruvate (R04941, EC 4.4.1.13). Catalysed by kynurenine---oxoglutarate transaminase / cysteine-S-conjugate beta-lyase / glutamine---phenylpyruvate transaminase: Kyat.
* trans-3-Chloroallyl aldehyde <=> trans-3-Chloro-2-propene-1-ol. trans-3-Chloro-2-propene-1-ol + NAD+ <=> trans-3-Chloroallyl aldehyde + NADH + H+ (R05233, EC 1.1.1.1). Catalysed by S-(hydroxymethyl)glutathione dehydrogenase / alcohol dehydrogenase: Fdh.
* cis-3-Chloroallyl aldehyde <=> cis-3-Chloro-2-propene-1-ol. cis-3-Chloro-2-propene-1-ol + NAD+ <=> cis-3-Chloroallyl aldehyde + NADH + H+ (R05234, EC 1.1.1.1). Catalysed by S-(hydroxymethyl)glutathione dehydrogenase / alcohol dehydrogenase: Fdh.
* Globo-H <=> Galactosylgloboside. GDP-L-fucose + Galactosylgloboside <=> GDP + Globo-H (R05968, EC 2.4.1.69). Catalysed by galactoside 2-L-fucosyltransferase 1/2: 139773209.
* Gal-TypeIIA glycolipid <=> Type IIIH glycolipid. GDP-L-fucose + Gal-TypeIIA glycolipid <=> GDP + Type IIIH glycolipid (R06031, EC 2.4.1.69). Catalysed by galactoside 2-L-fucosyltransferase 1/2: 139773209.
* 1-(1-Alkenyl)-sn-glycero-3-phosphoethanolamine <=> O-1-Alk-1-enyl-2-acyl-sn-glycero-3-phosphoethanolamine. O-1-Alk-1-enyl-2-acyl-sn-glycero-3-phosphoethanolamine + H2O <=> 1-(1-Alkenyl)-sn-glycero-3-phosphoethanolamine + Carboxylate (R07379, EC 3.1.1.4). Catalysed by phospholipase B1, membrane-associated: 139773801.
* 1-(1-Alkenyl)-sn-glycero-3-phosphoethanolamine <=> 1-(1-Alkenyl)-sn-glycero-3-phosphate. 1-(1-Alkenyl)-sn-glycero-3-phosphoethanolamine + H2O <=> 1-(1-Alkenyl)-sn-glycero-3-phosphate + Ethanolamine (R07388, EC 3.1.4.39). Catalysed by lysophospholipase D: 139779534.
* Phosphatidylinositol-3,4,5-trisphosphate <=> 1-Phosphatidyl-1D-myo-inositol 3,4-bisphosphate. Phosphatidylinositol-3,4,5-trisphosphate + H2O <=> 1-Phosphatidyl-1D-myo-inositol 3,4-bisphosphate + Orthophosphate (R09827, EC 3.1.3.36). Catalysed by inositol polyphosphate 5-phosphatase INPP5E: Inpp5e; synaptojanin: Synj.
* 1-Phosphatidyl-1D-myo-inositol 3,5-bisphosphate <=> 1-Phosphatidyl-1D-myo-inositol 5-phosphate. 1-Phosphatidyl-1D-myo-inositol 3,5-bisphosphate + H2O <=> 1-Phosphatidyl-1D-myo-inositol 5-phosphate + Orthophosphate (R10928, EC 3.1.3.95). Catalysed by myotubularin-related protein 1/2: Mtm (139770217); myotubularin-related protein 14: Edtp (139780892).
* 1-Phosphatidyl-1D-myo-inositol 5-phosphate <=> 1-Phosphatidyl-D-myo-inositol 4,5-bisphosphate. ATP + 1-Phosphatidyl-1D-myo-inositol 5-phosphate <=> ADP + 1-Phosphatidyl-D-myo-inositol 4,5-bisphosphate (R05803, EC 2.7.1.149). Catalysed by 1-phosphatidylinositol-5-phosphate 4-kinase: Pip4k (139784400).
* (S)-2-Aminobutanoate <=> gamma-L-Glutamyl-L-2-aminobutyrate. ATP + L-Glutamate + (S)-2-Aminobutanoate <=> ADP + Orthophosphate + gamma-L-Glutamyl-L-2-aminobutyrate (R10993, EC 6.3.2.2). Catalysed by glutamate---cysteine ligase catalytic subunit: Gclc.
* 1-Phosphatidyl-1D-myo-inositol 3,5-bisphosphate <=> 1-Phosphatidyl-1D-myo-inositol 3-phosphate. 1-Phosphatidyl-1D-myo-inositol 3,5-bisphosphate + H2O <=> 1-Phosphatidyl-1D-myo-inositol 3-phosphate + Orthophosphate (R12124, EC 3.1.3.-). Catalysed by phosphatidylinositol 3,5-bisphosphate 5-phosphatase: Fig4 (139772933).
* C22966 <=> C22967. C22966 + H2O <=> C22967 + Unsaturated fatty acid (R13395, EC 3.1.1.-). Catalysed by post-GPI attachment to proteins factor 3: Pgap3.
* Acyl-[acyl-carrier protein] + Malonyl-[acyl-carrier protein] <=> 3-Oxoacyl-[acyl-carrier protein] + CO2 + Acyl-carrier protein (R02768, EC 2.3.1.179). Catalysed by 3-oxoacyl-[acyl-carrier-protein] synthase II: 139771357.

[Other genes on the map]
* Uqcr-11 (139772747): ubiquinol-cytochrome c reductase subunit 6 [K00416]
* Ox (139769835): ubiquinol-cytochrome c reductase subunit 9 [K00419]
* Hsepi (139770794): heparosan-N-sulfate-glucuronate 5-epimerase [K01793; EC 5.1.3.17]
* Atpsynb (139781159): F-type H+-transporting ATPase subunit b [K02127]
* Atpsync (139780863): F-type H+-transporting ATPase subunit c [K02128]
* Blw (139777171): F-type H+-transporting ATPase subunit alpha [K02132]
* Atpsynbeta (139781702): F-type H+-transporting ATPase subunit beta [K02133; EC 7.1.2.2]
* Atpsyndelta (139771345): F-type H+-transporting ATPase subunit delta [K02134]
* 139769574: F-type H+-transporting ATPase subunit epsilon [K02135]
* Atpsyngamma (139767856): F-type H+-transporting ATPase subunit gamma [K02136]
* 139782877: F-type H+-transporting ATPase subunit d [K02138]
* Vhasfd (139773741): V-type H+-transporting ATPase subunit H [K02144]
* Vhaac39-1 (139779975): V-type H+-transporting ATPase subunit d [K02146]
* Vha55 (139775666): V-type H+-transporting ATPase subunit B [K02147]
* Vha44 (139784707): V-type H+-transporting ATPase subunit C [K02148]
* Vha36-1 (139776264): V-type H+-transporting ATPase subunit D [K02149]
* Vha26 (139784071): V-type H+-transporting ATPase subunit E [K02150]
* Vha14-1 (139776524): V-type H+-transporting ATPase subunit F [K02151]
* Vha13 (139774070): V-type H+-transporting ATPase subunit G [K02152]
* 139770661: V-type H+-transporting ATPase subunit e [K02153]
* Vha100-1 (139773923): V-type H+-transporting ATPase subunit a [K02154]
* Vha100-2 (139782876): V-type H+-transporting ATPase subunit a [K02154]
* Cype (139775841): cytochrome c oxidase subunit 6c [K02268]
* 139772161: V-type H+-transporting ATPase 21kDa proteolipid subunit [K03661]
* Nd-19 (139772967): NADH dehydrogenase (ubiquinone) 1 alpha subcomplex subunit 8 [K03952]
* Ndufb2 (139770487): NADH dehydrogenase (ubiquinone) 1 beta subcomplex subunit 2 [K03958]
* Nd-b12 (139777929): NADH dehydrogenase (ubiquinone) 1 beta subcomplex subunit 3 [K03959]
* Nd-sgdh (139783285): NADH dehydrogenase (ubiquinone) 1 beta subcomplex subunit 5 [K03961]
* Nd-ashi (139770286): NADH dehydrogenase (ubiquinone) 1 beta subcomplex subunit 8 [K03964]
* 139771742: GPI-anchor transamidase subunit K [K05290]
* Cytc (139777255): cytochrome c [K08738]
* Np15.6 (139769889): NADH dehydrogenase (ubiquinone) 1 beta subcomplex subunit 11 [K11351]
* Nd-b16.6 (139779995): NADH dehydrogenase (ubiquinone) 1 alpha subcomplex subunit 13 [K11353]

This pathway is Metabolic pathways - Temnothorax nylanderi.
KEGG pathway tny01100

[Modules complete in this genome]
* Adenine ribonucleotide biosynthesis, IMP => ADP,ATP (M00049)
* Inositol phosphate metabolism, PI=> PIP2 => Ins(1,4,5)P3 => Ins(1,3,4,5)P4 (M00130)
* beta-Oxidation, acyl-CoA synthesis (M00086)
* Glycosaminoglycan biosynthesis, heparan sulfate backbone (M00059)
* Citrate cycle, first carbon oxidation, oxaloacetate => 2-oxoglutarate (M00010)
* PRPP biosynthesis, ribose-5P => PRPP (M00005)
* Acylglycerol degradation (M00098)
* V-type ATPase, eukaryotes (M00160)
* Phosphatidylethanolamine (PE) biosynthesis, ethanolamine => PE (M00092)
* GDP-L-Fuc biosynthesis, GDP-Man => GDP-L-Fuc (M01016)
* GDP-Man biosynthesis, Man => GDP-Man (M01015)
* GDP-Man biosynthesis, Fru-6P => GDP-Man (M01000)
